Pathway: Biosynthesis of nucleotide sugars - Virgibacillus salarius
KEGG pathway vss01250
Organism: Virgibacillus salarius (Prokaryotes > Bacteria > Bacilli > Virgibacillus)
Derived from the reference map by orthology, which does not show that the pathway is active here.
Only part of this genome's gene assignments is listed here.
Class: Pathway map

UDP-GlcNAc biosynthesis, prokaryotes, Fru-6P => UDP-GlcNAc (module M00909, complete in this genome):
1) D-Fructose 6-phosphate => D-Glucosamine 6-phosphate. Reaction R00768.
2) D-Glucosamine 6-phosphate => alpha-D-Glucosamine 1-phosphate. alpha-D-Glucosamine 1-phosphate <=> D-Glucosamine 6-phosphate (R02060, EC 5.4.2.10). Catalysed by phosphoglucosamine mutase: glmM (PD280_04620).
3) alpha-D-Glucosamine 1-phosphate => N-Acetyl-alpha-D-glucosamine 1-phosphate. Acetyl-CoA + alpha-D-Glucosamine 1-phosphate <=> CoA + N-Acetyl-alpha-D-glucosamine 1-phosphate (R05332, EC 2.3.1.157). Catalysed by bifunctional UDP-N-acetylglucosamine pyrophosphorylase / glucosamine-1-phosphate N-acetyltransferase: glmU (PD280_05685).
4) N-Acetyl-alpha-D-glucosamine 1-phosphate => UDP-N-acetyl-alpha-D-glucosamine. UTP + N-Acetyl-alpha-D-glucosamine 1-phosphate <=> Diphosphate + UDP-N-acetyl-alpha-D-glucosamine (R00416, EC 2.7.7.23). Catalysed by bifunctional UDP-N-acetylglucosamine pyrophosphorylase / glucosamine-1-phosphate N-acetyltransferase: glmU.

dTDP-D-Fuc4NAc biosynthesis, Glc-1P => dTDP-D-Fuc4NAc (module M01025, partly present):
1) D-Glucose 1-phosphate => dTDP-glucose. Reaction R02328.
2) dTDP-glucose => dTDP-4-oxo-6-deoxy-D-glucose. dTDP-glucose <=> dTDP-4-oxo-6-deoxy-D-glucose + H2O (R06513, EC 4.2.1.46). Catalysed by dTDP-glucose 4,6-dehydratase: rfbB (PD280_11365).
3) dTDP-4-oxo-6-deoxy-D-glucose => dTDP-4-amino-4,6-dideoxy-D-galactose. dTDP-4-amino-4,6-dideoxy-D-galactose + 2-Oxoglutarate <=> dTDP-4-oxo-6-deoxy-D-glucose + L-Glutamate (R04438, EC 2.6.1.59). Catalysed by dTDP-4-amino-4,6-dideoxygalactose transaminase: rffA (PD280_11345).
4) dTDP-4-amino-4,6-dideoxy-D-galactose => dTDP-4-acetamido-4,6-dideoxy-alpha-D-galactose. Reaction R10142.

Further reactions:
- UDP-2,3-diacetamido-2,3-dideoxy-alpha-D-glucuronate <=> UDP-2,3-diacetamido-2,3-dideoxy-alpha-D-mannuronate (R09600, EC 5.1.3.23). Catalysed by UDP-GlcNAc3NAcA epimerase: wecB (PD280_03305).
- D-Fructose 6-phosphate <=> D-Mannose 6-phosphate. D-Mannose 6-phosphate <=> D-Fructose 6-phosphate (R00772, EC 5.3.1.8). Catalysed by mannose-6-phosphate isomerase: manA (PD280_11185).
- UDP-N-acetyl-alpha-D-glucosamine <=> UDP-N-acetyl-D-mannosamine (R00420, EC 5.1.3.14). Catalysed by UDP-N-acetylglucosamine 2-epimerase (non-hydrolysing): wecB (PD280_09545).
- UDP-glucose <=> UDP-alpha-D-galactose (R00291, EC 5.1.3.2). Catalysed by UDP-glucose 4-epimerase: galE (PD280_06755), galE (PD280_10225).

Modules complete in this genome:
- UDP-GlcNAc biosynthesis, prokaryotes, Fru-6P => UDP-GlcNAc (M00909)
